One subsystem of blankName (saracardoso/Metabolic_Models), a genome-scale metabolic model of Homo sapiens: 38 reactions and 31 genes.

- H2O + 2 NAD+ + UDP-glucose → 3 H+ + 2 NADH + UDP-glucuronate in the cytosol. MAR04122 (EC 1.1.1.22), encoded by UGDH. PMID 9737970, 9850599.
- H2O + trehalose → 2 glucose in the extracellular. MAR04837 (EC 3.2.1.28), encoded by TREH or PGGHG. PMID 5125320, 8222277, 8773341, 9427547. Closed in the default model.
- UDP-glucose → H+ + UDP + glycogen in the cytosol. MAR09727 (EC 2.4.1.11), encoded by GYS1 or GYS2 or PPP1R3C or PPP1R3B. Closed in the default model.
- H2O + maltodecaose → fructose + maltononaose in the cytosol. MAR08568 (EC 3.2.1.1), encoded by LYZL1 or AMY1B or AMY1C or AMY1A or AMY2B or AMY2A. Closed in the default model.
- 2 H2O + maltononaose → 2 fructose + maltoheptaose in the cytosol. MAR08570 (EC 3.2.1.1), encoded by LYZL1 or AMY1B or AMY1C or AMY1A or AMY2B or AMY2A. Closed in the default model.
- H2O + maltoheptaose → fructose + maltohexaose in the cytosol. MAR08572 (EC 3.2.1.1), encoded by LYZL1 or AMY1B or AMY1C or AMY1A or AMY2B or AMY2A. Closed in the default model.
- H2O + maltohexaose → fructose + maltopentaose in the cytosol. MAR08574 (EC 3.2.1.1), encoded by LYZL1 or AMY1B or AMY1C or AMY1A or AMY2B or AMY2A. Closed in the default model.
- H2O + maltopentaose → fructose + maltotetraose in the cytosol. MAR08576 (EC 3.2.1.1), encoded by LYZL1 or AMY1B or AMY1C or AMY1A or AMY2B or AMY2A. Closed in the default model.
- H2O + maltotetraose → fructose + maltotriose in the cytosol. MAR08578 (EC 3.2.1.1), encoded by LYZL1 or AMY1B or AMY1C or AMY1A or AMY2B or AMY2A.
- H2O + maltotriose → glucose + maltose in the cytosol. MAR08591 (EC 3.2.1.20), encoded by GANC or MGAM.
- H2O + maltose → 2 fructose in the cytosol. MAR08582 (EC 3.2.1.1), encoded by LYZL1 or AMY1B or AMY1C or AMY1A or AMY2B or AMY2A. Closed in the default model.
- H2O + maltose → 2 glucose in the cytosol. MAR08587 (EC 3.2.1.20), encoded by GANC or MGAM. Closed in the default model.
- H2O + maltotriose → fructose + maltose in the cytosol. MAR08580 (EC 3.2.1.1), encoded by LYZL1 or AMY1B or AMY1C or AMY1A or AMY2B or AMY2A. Closed in the default model.
- H2O + maltodecaose → glucose + maltononaose in the extracellular. MAR08569 (EC 3.2.1.1), encoded by LYZL1 or AMY1B or AMY1C or AMY1A or AMY2B or AMY2A. Closed in the default model.
- 2 H2O + maltononaose → 2 glucose + maltoheptaose in the extracellular. MAR08571 (EC 3.2.1.1), encoded by LYZL1 or AMY1B or AMY1C or AMY1A or AMY2B or AMY2A. Closed in the default model.
- H2O + maltoheptaose → glucose + maltohexaose in the extracellular. MAR08573 (EC 3.2.1.1), encoded by LYZL1 or AMY1B or AMY1C or AMY1A or AMY2B or AMY2A. Closed in the default model.
- H2O + maltohexaose → glucose + maltopentaose in the extracellular. MAR08575 (EC 3.2.1.1), encoded by LYZL1 or AMY1B or AMY1C or AMY1A or AMY2B or AMY2A. Closed in the default model.
- H2O + maltopentaose → glucose + maltotetraose in the extracellular. MAR08577 (EC 3.2.1.1), encoded by LYZL1 or AMY1B or AMY1C or AMY1A or AMY2B or AMY2A. Closed in the default model.
- H2O + maltotetraose → glucose + maltotriose in the extracellular. MAR08579 (EC 3.2.1.1), encoded by LYZL1 or AMY1B or AMY1C or AMY1A or AMY2B or AMY2A. Closed in the default model.
- H2O + maltotriose → glucose + maltose in the extracellular. MAR08581 (EC 3.2.1.1), encoded by LYZL1 or AMY1B or AMY1C or AMY1A or AMY2B or AMY2A. Closed in the default model.
- H2O + maltose → 2 glucose in the extracellular. MAR03989 (EC 3.2.1.20), encoded by CAPN3 or GAA or GANC or MGAM. PMID 1885588, 2141837, 3128290, 6362728, 7358666. Closed in the default model.
- H2O + maltotriose → glucose + maltose in the lysosome. MAR08592 (EC 3.2.1.20), encoded by GAA. Closed in the default model.
- H2O + maltose → 2 glucose in the lysosome. MAR08589 (EC 3.2.1.20), encoded by GAA. Closed in the default model.
- 8 H2O + starch structure 1 → 8 glucose + starch structure 2 in the extracellular. MAR08583 (EC 3.2.1.3), encoded by MGAM. Closed in the default model.
- H2O + starch structure 2 → glucose + maltose in the extracellular. MAR08584 (EC 3.2.1.10), encoded by SI. Closed in the default model.
- 8 H2O + glycogenin G4G7 → 8 glucose + Glycogen, Structure 4 (Glycogenin-1,6-{2[1,4-Glc], [1,4-Glc]}) in the extracellular. Alpha-Amylase, Extracellular (Glygn2 -> Glygn4) (EC 3.2.1.1), encoded by (SLC7A9 and SLC3A1) or SLC3A2 or AMY1B or AMY1C or AMY1A or AMY2B or AMY2A. Closed in the default model.
- H2O + Glycogen, Structure 4 (Glycogenin-1,6-{2[1,4-Glc], [1,4-Glc]}) → glucose + Glycogen, Structure 5 (Glycogenin-2[1,4-Glc]) in the extracellular. Oligo-1, 6-Glucosidase (Glygn4 -> Glygn5), Extracellular (EC 3.2.1.10), encoded by SI. Closed in the default model.
- H2O + trehalose → 2 glucose in the cytosol. Alpha, Alpha-Trehalase (EC 3.2.1.28), encoded by TREH or PGGHG. Closed in the default model.
- H2O + UDP-glucose → 2 H+ + UMP + glucose-1-phosphate in the extracellular. UDPglucose Pyrophosphohydrolase (EC 3.6.1.45), encoded by ENPP3 or ENPP1. PMID 11579996, 11946484, 12429023, 12846830, 1315502, 2822037, 2848456, 3001038, 4403504, 7532398, 7860751, 8001561.
- glycogenin + 8 UDP-glucose → glycogenin G8 + 8 H+ + 8 UDP in the cytosol. MAR05395 (EC 2.4.1.186), encoded by GYG2 or GYG1. PMID 12133002, 4475632, 5810070. Closed in the default model.
- glycogenin G8 + 3 UDP-glucose → glycogenin G11 + 3 H+ + 3 UDP in the cytosol. MAR05396 (EC 2.4.1.11), encoded by GYG2 or GYS1 or GYS2 or GYG1. PMID 12133002, 4475632, 5810070. Closed in the default model.
- glycogenin G11 → glycogenin G4G7 in the cytosol. MAR05397 (EC 2.4.1.18), encoded by GBE1. PMID 12133002, 4475632, 5810070. Closed in the default model.
- glycogenin G4G7 + 3 Pi → 3 glucose-1-phosphate + glycogenin G4G4 in the cytosol. MAR05398 (EC 2.4.1.1), encoded by PYGM or PYGL or PYGB. PMID 12133002, 4475632, 5810070. Closed in the default model.
- 1,3-bisphospho-D-glycerate + glucose-1-phosphate → 3-phospho-D-glycerate + glucose-1,6-bisphosphate in the cytosol. MAR08585 (EC 2.7.1.106), encoded by PGM2L1.
- glycogenin G4G4 → glycogenin G7G1 in the cytosol. MAR05399 (EC 2.4.1.25), encoded by AGL. PMID 12133002, 4475632, 5810070. Closed in the default model.
- glycogenin G7G1 + H2O → glucose + glycogenin G7 in the cytosol. MAR05400 (EC 3.2.1.33), encoded by AGL. PMID 12133002, 4475632, 5810070. Closed in the default model.
- glycogenin G7 + 7 Pi → 7 glucose-1-phosphate + glycogenin in the cytosol. MAR05401 (EC 2.4.1.1), encoded by PYGM or PYGL or PYGB. PMID 12133002, 4475632, 5810070. Closed in the default model.
- glycogenin G4G4 + H2O → glucose + glycogenin G7 in the cytosol. Glycogen Debranching Enzyme (EC 3.2.1.33), encoded by AGL. PMID 1374391. Closed in the default model.

Subsystem: Starch and sucrose metabolism